AGORA2 Vibrio fluvialis 560: Propanoate metabolism
Organism: Vibrio fluvialis 560
15 reactions and 24 genes.

- 2-Hydroxybutyrate + NAD+ <=> 2-Oxobutanoate + H+ + NADH in the cytosol. 2-Hydroxybutyrate:NAD+ Oxidoreductase (EC 1.1.1.27), encoded by g.244760.CDS.1191 or g.244760.CDS.2056.
- 2-Oxobutanoate + CoA => Formate + Propanoyl-CoA in the cytosol. 2-Oxobutanoate formate lyase (EC 2.3.1.54), encoded by g.244760.CDS.419 or g.244760.CDS.4064.
- H2O + Oxaloacetate + Propanoyl-CoA => 2-methylcitrate(3-) + CoA + H+ in the cytosol. 2-Methylcitrate Synthase (EC 2.3.3.5), encoded by ((g.244760.CDS.2143)) or ((g.244760.CDS.351)).
- 2-methylcitrate(3-) => (Z)-but-2-ene-1,2,3-tricarboxylate + H2O in the cytosol. 2-methylcitrate dehydratase (EC 4.2.1.79), encoded by g.244760.CDS.2027.
- (Z)-but-2-ene-1,2,3-tricarboxylate + H2O => (2S,3R)-3-hydroxybutane-1,2,3-tricarboxylate in the cytosol. 2-methylisocitrate dehydratase (EC 4.2.1.99), no gene assigned.
- (2S,3R)-3-hydroxybutane-1,2,3-tricarboxylate <=> Pyruvate + Succinate in the cytosol. methylisocitrate lyase (EC 4.1.3.30), encoded by g.244760.CDS.2254.
- Malonyl-CoA + Pyruvate <=> Acetyl-CoA + Oxaloacetate in the cytosol. Malonyl CoA pyruvate carboxytransferase, encoded by g.244760.CDS.545 or g.244760.CDS.21.
- (S)-methylmalonyl-CoA(5-) + Pyruvate <=> Oxaloacetate + Propanoyl-CoA in the cytosol. S 2 Methyl 3 oxopropanoyl CoA pyruvate carboxyltransferase, encoded by g.244760.CDS.545 or g.244760.CDS.21.
- phosphate + Propanoyl-CoA => CoA + Propanoyl phosphate in the cytosol. Phosphate acetyltransferase (EC 2.3.1.8), encoded by g.244760.CDS.665.
- ADP + Propanoyl phosphate <=> ATP + Propionate in the cytosol. Propionate kinase (EC 2.7.2.1), encoded by g.244760.CDS.802 or g.244760.CDS.482.
- ATP + CoA + Propionate => ADP + phosphate + Propanoyl-CoA in the cytosol. Acetate Coenzyme A Ligase (ADP-Forming) (EC 6.2.1.13), encoded by (g.244760.CDS.2208) and (g.244760.CDS.3390).
- ATP + CoA + Propionate => AMP + Propanoyl-CoA + Diphosphate in the cytosol. Acetyl Coenzyme A Synthase (Propionate) (EC 6.2.1.17), encoded by g.244760.CDS.2208.
- Acetoacetate + ATP + CoA => Acetoacetyl-CoA + AMP + Diphosphate in the cytosol. Acetoacetyl Coenzyme A:Acetate Coa-Transferase (EC 6.2.1.16), encoded by ((g.244760.CDS.2385)) or ((g.244760.CDS.2619 or g.244760.CDS.2785 or g.244760.CDS.2627 or g.244760.CDS.2624 or g.244760.CDS.3093)).
- (R)-methylmalonyl-CoA(5-) <=> (S)-methylmalonyl-CoA(5-) in the cytosol. methylmalonyl-CoA epimerase (EC 5.1.99.1), encoded by g.244760.CDS.4241.
- CoA + 3-oxopropanoate + NADP+ <=> H+ + Malonyl-CoA + NADPH in the cytosol. 3-Oxopropanoate:NADP+ oxidoreductase (decarboxylating, CoA-acetylating), encoded by g.244760.CDS.1227 or g.244760.CDS.1790.

Genes: g.244760.CDS.1191, g.244760.CDS.2056, g.244760.CDS.2385, g.244760.CDS.2619, g.244760.CDS.2785, g.244760.CDS.2627, g.244760.CDS.2624, g.244760.CDS.3093, g.244760.CDS.2208, g.244760.CDS.3390, g.244760.CDS.545, g.244760.CDS.21, g.244760.CDS.2027, g.244760.CDS.2254, g.244760.CDS.2143, g.244760.CDS.351, g.244760.CDS.4241, g.244760.CDS.1227, g.244760.CDS.1790, g.244760.CDS.419, g.244760.CDS.4064, g.244760.CDS.802, g.244760.CDS.482, g.244760.CDS.665